Path2Models BMID000000141344: Biosynthesis of unsaturated fatty acids
Organism: Thermobaculum terrenum (strain ATCC BAA-798 / YNP1)
4 reactions and 8 genes.
The model assigns no subsystems; reactions are grouped by the KEGG pathway of their KEGG reaction, so a group may be only a fragment of its pathway. Arrows are two-way because the pipeline did not curate directions.

1. R07764 (MNXR148_i), EC 4.2.1.134
   H2O + (2E)-Octadecenoyl-[acp] ⇌ 3-Hydroxyoctadecanoyl-[acp]  (intracellular)
   Genes: Tter_0677

2. R07763 (MNXR192_i), EC 1.1.1.100
   H(+) + 3-Oxostearoyl-[acp] + NADPH ⇌ 3-Hydroxyoctadecanoyl-[acp] + NADP(+)  (intracellular)
   Genes: Tter_0012 or Tter_0157 or Tter_0452 or Tter_0758

3. R07759 (MNXR60504_i), EC 1.1.1.-, 1.1.1.211, 1.1.1.330
   H(+) + 3-oxooctadecanoyl-CoA(4-) + NADPH ⇌ 3-hydroxyoctadecanoyl-CoA(4-) + NADP(+)  (intracellular)
   Genes: Tter_0012 or Tter_0157 or Tter_0452 or Tter_0758

4. R07762 (MNXR36453_i), EC 2.3.1.179, 2.3.1.199, 2.3.1.41
   CO(2) + 3-Oxostearoyl-[acp] + holo-[acyl-carrier protein] ⇌ carboxyacetyl-[acyl-carrier protein] + palmitoyl-[acyl-carrier protein]  (intracellular)
   Genes: Tter_0014 or Tter_0021 or Tter_1358

Genes: Tter_0677, Tter_0014, Tter_0021, Tter_1358, Tter_0012, Tter_0157, Tter_0452, Tter_0758